Subdoligranulum variabile DSM 15176 (cgj-tang/MAMBO_MCMC_run): Nucleotide Metabolism
Organism: Subdoligranulum variabile DSM 15176
3 reactions and 6 genes.
The model file names no subsystems; reactions are grouped by the subsystem or pathway that their identifiers have in BiGG, VMH, KEGG or MetaCyc, so a group may be only a fragment of its pathway.

- AMP + triphosphate(5-) <-> ADP + Diphosphate in the cytosol. adenylate kinase (Inorganic triphosphate) (EC 2.7.4.3), encoded by 0000000.0.peg.1483 or 0000000.0.peg.4536.
- 5-amino-1-(5-phospho-D-ribosyl)imidazole + ATP + Bicarbonate -> 5-amino-1-(5-phospho-D-ribosyl)imidazole-4-carboxylate + ADP + proton + hydrogenphosphate in the cytosol. Phosphoribosylaminoimidazole carboxylase (EC 4.1.1.21), encoded by 411471.5.peg.1092 or 411471.5.peg.4265.
- ATP + Ammonium + UTP -> ADP + CTP + 2 proton + hydrogenphosphate in the cytosol. CTP synthase (NH3) (EC 6.3.4.2), encoded by 0000000.0.peg.5068 or 0000000.0.peg.944.

Genes: 0000000.0.peg.1483, 0000000.0.peg.4536, 411471.5.peg.1092, 411471.5.peg.4265, 0000000.0.peg.5068, 0000000.0.peg.944